Path2Models BMID000000140352: Vitamin B6 metabolism
Organism: Dictyoglomus turgidum (strain Z-1310 / DSM 6724)
3 reactions and 4 genes.
The model assigns no subsystems; reactions are grouped by the KEGG pathway of their KEGG reaction, so a group may be only a fragment of its pathway. Arrows are two-way because the pipeline did not curate directions.

1. Pyridoxal 5-phosphate synthase (MNXR60414_i), EC 4.3.3.6
   H(+) + pyridoxal 5'-phosphate + 3 H2O + L-glutamate + phosphate <=> D-ribulose 5-phosphate(2-) + L-glutamine zwitterion + D-glyceraldehyde 3-phosphate  (intracellular)
   Genes: Dtur_1483 or Dtur_1484

2. O-Phospho-4-hydroxy-L-threonine phospho-lyase (adding water) (MNXR239_i), EC 4.2.3.1
   H2O + 4-(phosphonooxy)-L-threonine <=> 4-hydroxy-L-threonine + phosphate  (intracellular)
   Genes: Dtur_1367

3. Pyridoxal:NAD+ 4-oxidoreductase (MNXR6819_i), EC 1.1.1.107
   H(+) + NADH(2-) + 4-pyridoxolactone <=> pyridoxal + NAD(+)  (intracellular)
   Genes: MetaCyc_GH4F_954_MONOMER